AGORA2 Acinetobacter baumannii Naval 82: Propanoate metabolism
Organism: Acinetobacter baumannii Naval 82
8 reactions and 10 genes.

1. Acetoacetyl Coenzyme A:Acetate Coa-Transferase, EC 6.2.1.16
   Acetoacetate + ATP + CoA -> Acetoacetyl-CoA + AMP + Diphosphate  (cytosol)
   Genes: (ACINNAV82_RS22360 or ACINNAV82_RS18830) or ((ACINNAV82_RS22360 or ACINNAV82_RS18830 or ACINNAV82_RS15615) and unknown gene)
   Rhea 16120; KEGG R01357; MetaNetX MNXR95136

2. Acetate Coenzyme A Ligase (ADP-Forming), EC 6.2.1.13
   ATP + CoA + Propionate -> ADP + phosphate + Propanoyl-CoA  (cytosol)
   Genes: unknown gene and ACINNAV82_RS21255
   MetaNetX MNXR95221

3. 2-Methylcitrate Synthase, EC 2.3.3.5
   H2O + Oxaloacetate + Propanoyl-CoA -> 2-methylcitrate(3-) + CoA + H+  (cytosol)
   Genes: ACINNAV82_RS08460
   Rhea 23783; KEGG R00931; MetaNetX MNXR101417

4. 2-methylcitrate dehydratase, EC 4.2.1.79
   2-methylcitrate(3-) -> (Z)-but-2-ene-1,2,3-tricarboxylate + H2O  (cytosol)
   Genes: ACINNAV82_RS08455
   MetaNetX MNXR33677

5. 2-Methylisocitrate Dehydratase, EC 4.2.1.99
   (Z)-but-2-ene-1,2,3-tricarboxylate + H2O <-> (2S,3R)-3-hydroxybutane-1,2,3-tricarboxylate  (cytosol)
   Genes: ACINNAV82_RS13905
   MetaNetX MNXR3548

6. methylisocitrate lyase, EC 4.1.3.30
   (2S,3R)-3-hydroxybutane-1,2,3-tricarboxylate <-> Pyruvate + Succinate  (cytosol)
   Genes: ACINNAV82_RS08465
   MetaNetX MNXR3442

7. Phosphate acetyltransferase, EC 2.3.1.8
   phosphate + Propanoyl-CoA -> CoA + Propanoyl phosphate  (cytosol)
   Genes: ACINNAV82_RS18425
   MetaNetX MNXR4501

8. Propionate kinase, EC 2.7.2.1
   ADP + Propanoyl phosphate <-> ATP + Propionate  (cytosol)
   Genes: ACINNAV82_RS18420
   MetaNetX MNXR4375

Genes: ACINNAV82_RS22360, ACINNAV82_RS18830, ACINNAV82_RS15615, ACINNAV82_RS21255, ACINNAV82_RS08455, ACINNAV82_RS08465, ACINNAV82_RS08460, ACINNAV82_RS13905, ACINNAV82_RS18420, ACINNAV82_RS18425